Thiamine metabolism in Bacillus vallismortis
Subsystem of 72361.9 (emmamglass/ProbioticsAndWomensHealth), a genome-scale metabolic model of Bacillus vallismortis. It holds 13 reactions and 18 genes.
The model file names no subsystems; reactions are grouped by the subsystem or pathway that their identifiers have in BiGG, VMH, KEGG or MetaCyc, so a group may be only a fragment of its pathway.
Gene identifiers with a prefix, such as bsu:BSU38300, appear to be sequence matches in KEGG and can belong to other species.

1. Hydroxyethylthiazole Kinase, EC 2.7.1.50
   4-Methyl-5--2-hydroxyethyl-thiazole + ATP <-> ADP + H+ + 4-Methyl-5--2-phosphoethyl-thiazole  (cytosol)
   Genes: bsu:BSU38300

2. Tmp-Ppase, EC 2.5.1.3
   4-Methyl-5--2-phosphoethyl-thiazole + 4-Amino-2-methyl-5-diphosphomethylpyrimidine + H+ <-> PPi + Thiamine phosphate  (cytosol)
   Genes: bst:GYO_4224

3. ATP:thiamine phosphotransferase, EC 2.7.1.89
   Thiamine phosphate + ADP -> Thiamin + ATP  (cytosol)
   Genes: mhyd:GTQ55_13420

4. Thiamine Pyrophosphokinase, EC 2.7.6.2
   ATP + Thiamin <-> AMP + TPP + H+  (cytosol)
   Genes: bsr:I33_1767

5. Thiamin Diphosphate Phosphohydrolase, EC 3.6.1.15
   H2O + TPP <-> Phosphate + H+ + Thiamine phosphate  (cytosol)
   Genes: bacy:QF06_06915 or ilo:IL2301 or psuu:Psuf_007680

6. Rxnqt-4191.D, EC 3.1.3.-, 3.1.3.100, 3.1.3.2
   H2O + Thiamine phosphate -> Phosphate + H+ + Thiamin  (cytosol)
   Genes: play:DNR44_005155 or llm:llmg_1854 or bss:BSUW23_04750 or bst:GYO_0832 or bacy:QF06_06915 or ilo:IL2301 or psuu:Psuf_007680

7. ATP:thiamin-phosphate phosphotransferase, EC 2.7.4.16
   ATP + Thiamine phosphate -> ADP + TPP  (cytosol)
   Genes: bss:BSUW23_03020

8. 1-Deoxy-D-Xylulose-5-Phosphate Synthase, EC 2.2.1.7
   Pyruvate + H+ + Glyceraldehyde3-phosphate -> 1-deoxy-D-xylulose5-phosphate + CO2  (cytosol)
   Genes: bsu:BSU24270

9. Hydroxymethylpyrimidine Kinase (Phosphorylating), EC 2.7.1.49
   Toxopyrimidine + ATP <-> ADP + H+ + 4-Amino-5-phosphomethyl-2-methylpyrimidine  (cytosol)
   Genes: bst:GYO_1476 or bay:RBAM_005710

10. Hydroxymethylpyrimidine Phosphokinase, EC 2.7.4.7
   4-Amino-5-phosphomethyl-2-methylpyrimidine + ATP <-> ADP + 4-Amino-2-methyl-5-diphosphomethylpyrimidine  (cytosol)
   Genes: bst:GYO_1476 or bay:RBAM_005710

11. glycine oxidase, EC 1.4.3.19
   Glycine -> Iminoglycine + 2 H+  (cytosol)
   Genes: bst:GYO_1472

12. Thiamin Hydrolase, EC 3.5.99.2
   Toxopyrimidine + 4-Methyl-5--2-hydroxyethyl-thiazole -> H2O + Thiamin  (cytosol)
   Genes: bst:GYO_1470

13. 2-(2-carboxy-4-methylthiazol-5-yl)ethyl phosphate isomerase, EC 5.3.99.10
   (2R,5Z)-4-methyl-5-[2-(phosphonatooxy)ethylidene]-2,5-dihydro-1,3-thiazole-2-carboxylate -> 2-(2-Carboxy-4-methylthiazol-5-yl)ethyl phosphate  (cytosol)
   Genes: bst:GYO_1471

Genes: mhyd:GTQ55_13420, play:DNR44_005155, llm:llmg_1854, bss:BSUW23_04750, bst:GYO_0832, bacy:QF06_06915, ilo:IL2301, psuu:Psuf_007680, bst:GYO_4224, bsu:BSU38300, bsu:BSU24270, bst:GYO_1476, bay:RBAM_005710, bss:BSUW23_03020, bst:GYO_1472, bsr:I33_1767, bst:GYO_1470, bst:GYO_1471